Tryptophan metabolism in Bacteroides sp. 3_1_40A
Subsystem of AGORA 1.03 Bacteroides sp. 3_1_40A, a genome-scale metabolic model of Bacteroides sp. 3_1_40A. It holds 9 reactions and 10 genes.

reaction | equation | compartment | EC | gene rule | PMID
anthranilate synthase | chorismate + L-glutamine => anthranilate + L-glutamate(1-) + proton + pyruvate | cytosol | 4.1.3.27 | 469593.3.peg.3435 and 469593.3.peg.3436 | -
anthranilate phosphoribosyltransferase | anthranilate + 5-Phospho-alpha-D-ribose 1-diphosphate => Diphosphate + N-(5-Phospho-D-ribosyl)anthranilate | cytosol | 2.4.2.18 | 469593.3.peg.3434 | -
phosphoribosylanthranilate isomerase | N-(5-Phospho-D-ribosyl)anthranilate <=> 1-(2-Carboxyphenylamino)-1-deoxy-D-ribulose 5-phosphate | cytosol | 5.3.1.24 | 469593.3.peg.3432 | -
indole-3-glycerol-phosphate synthase | 1-(2-Carboxyphenylamino)-1-deoxy-D-ribulose 5-phosphate + proton => C-(3-Indolyl)-glycerol 3-phosphate + carbon dioxide + Water | cytosol | 4.1.1.48 | 469593.3.peg.3433 | -
tryptophan synthase (indoleglycerol phosphate) | C-(3-Indolyl)-glycerol 3-phosphate + L-serine => Glyceraldehyde 3-phosphate + Water + L-tryptophan | cytosol | 4.2.1.20 | 469593.3.peg.2517 or (469593.3.peg.3431 and 469593.3.peg.3437) | -
tryptophan transaminase | 2-Oxoglutarate + L-tryptophan <=> L-glutamate(1-) + Indolepyruvate | cytosol | 2.6.1.27 | 469593.3.peg.93 or 469593.3.peg.2442 | -
tryptophan synthase (indoleglycerol phosphate) | C-(3-Indolyl)-glycerol 3-phosphate => Glyceraldehyde 3-phosphate + Indole | cytosol | 4.1.2.8, 4.2.1.20 | 469593.3.peg.2517 or (469593.3.peg.3431 and 469593.3.peg.3437) | -
tryptophan synthase (indole) | Indole + L-serine => Water + L-tryptophan | cytosol | 4.2.1.122, 4.2.1.20 | 469593.3.peg.2517 or (469593.3.peg.3431 and 469593.3.peg.3437) | -
anthranilate synthase 2 | chorismate + Ammonium => anthranilate + Water + proton + pyruvate | cytosol | 4.1.3.27 | 469593.3.peg.3435 and 469593.3.peg.3436 | -

Genes: 469593.3.peg.3434, 469593.3.peg.3435, 469593.3.peg.3436, 469593.3.peg.3433, 469593.3.peg.3432, 469593.3.peg.2517, 469593.3.peg.3431, 469593.3.peg.3437, 469593.3.peg.93, 469593.3.peg.2442